One subsystem of Path2Models BMID000000142051, a genome-scale metabolic model of Chlamydia psittaci GR9: 5 reactions and 3 genes.
The model assigns no subsystems; reactions are grouped by the KEGG pathway of their KEGG reaction, so a group may be only a fragment of its pathway. Arrows are two-way because the pipeline did not curate directions.

1. Hydrogen selenide:NADP+ oxidoreductase, EC 1.8.1.2, 1.8.1.9
   2 H(+) + 3 H2O + 3 NADP(+) + hydrogen selenide <=> 5 H(+) + selenous acid + 3 NADPH  (intracellular)
   Genes: B598_0514
   KEGG R03596

2. Selenomethionine:tRNAMet ligase (AMP-forming), EC 6.1.1.10
   diphosphate(3-) + AMP + Sem-tRNA(Met) <=> L-selenomethionine + ATP + tRNA(Met)  (intracellular)
   Genes: B598_0695
   KEGG R04773

3. L-selenocysteine selenide-lyase (L-alanine-forming), EC 4.4.1.16
   H(+) + L-alanine zwitterion + an oxidized electron acceptor + hydrogen selenide <=> AH2 + L-selenocysteine zwitterion  (intracellular)
   Genes: B598_0066
   KEGG R03599

4. Se-methyl-L-selenocysteine methaneselenol-lyase (deaminating; pyruvate-forming), EC 4.4.1.16
   H2O + Se-methyl-L-selenocysteine zwitterion <=> NH4(+) + pyruvate + methylselenol  (intracellular)
   Genes: B598_0066
   KEGG R09366

5. methaneselenol:NADP+ oxidoreductase, EC 1.8.1.9
   2 H2O + 2 NADP(+) + methylselenol <=> 2 H(+) + Methylselenic acid + 2 NADPH  (intracellular)
   Genes: B598_0514
   KEGG R09372

Subsystem: Selenocompound metabolism